One subsystem of AGORA2 Escherichia coli KTE237, a genome-scale metabolic model of Escherichia coli KTE237, version 2.01: 34 reactions and 43 genes.

reaction | equation | compartment | EC | gene rule | PMID
3-hydroxycinnamate hydroxylase | 3-hydroxycinnamic acid + H+ + NADH + O2 → 2,3-dihydroxicinnamic acid + H2O + NAD+ | cytosol | 1.14.13.- | A199_RS22015 | -
2,3-dihydroxycinnamate 1,2-dioxygenase | 2,3-dihydroxicinnamic acid + O2 → H+ + 2-hydroxy-6-ketononatrienedioate | cytosol | 1.13.11.16 | A199_RS22010 | -
2-hydroxy-6-ketononotrienedioate hydrolase | H2O + 2-hydroxy-6-ketononatrienedioate → Fumarate + H+ + 2-Oxopent-4-enoate | cytosol | 3.7.1.14 | A199_RS22005 | -
2-oxopent-4-enoate hydratase | H2O + 2-Oxopent-4-enoate → 4-Hydroxy-2-oxopentanoate | cytosol | 4.2.1.80 | WP_000160712.1 or A199_RS22000 | -
4-hydroxy-2-oxopentanoate aldolase | 4-Hydroxy-2-oxopentanoate → Acetaldehyde + Pyruvate | cytosol | 4.1.3.39 | (WP_001550701.1 or A199_RS21990) or (WP_001550701.1 or A199_RS21990) | -
3-(3-hydroxy-phenyl)propionate hydroxylase | 3-(3-hydroxy-phenyl)propionate + H+ + NADH + O2 → 3-(2,3-Dihydroxyphenyl)propanoate + H2O + NAD+ | cytosol | 1.14.13.- | A199_RS22015 | -
2,3-dihydroxypheylpropionate 1,2-dioxygenase | 3-(2,3-Dihydroxyphenyl)propanoate + O2 → H+ + 2-Hydroxy-6-oxonona-2,4-diene-1,9-dioate | cytosol | 1.13.11.16 | A199_RS22010 | -
2-hydroxy-6-ketonona-2,4-dienedioic acid hydrolase | H2O + 2-Hydroxy-6-oxonona-2,4-diene-1,9-dioate → H+ + 2-Oxopent-4-enoate + Succinate | cytosol | 3.7.1.- | A199_RS22005 | -
3-deoxy-D-arabino-heptulosonate 7-phosphate synthetase | D-Erythrose 4-phosphate + H2O + Phosphoenolpyruvate → 2-Dehydro-3-deoxy-D-arabino-heptonate 7-phosphate + phosphate | cytosol | 4.1.2.15 | unknown gene and (A199_RS14460 or A199_RS09210 or A199_RS20190) and unknown gene | -
3-dehydroquinate synthase | 2-Dehydro-3-deoxy-D-arabino-heptonate 7-phosphate → 3-Dehydroquinate + phosphate | cytosol | 4.2.3.4 | A199_RS05030 or WP_000439850.1 | -
3-dehydroquinate dehydratase, irreversible | 3-Dehydroquinate → 3-Dehydroshikimate + H2O | cytosol | 4.2.1.10 | A199_RS14520 | -
shikimate dehydrogenase | 3-Dehydroshikimate + H+ + NADPH ⇌ NADP+ + Shikimate | cytosol | 1.1.1.25 | A199_RS05475 or A199_RS14525 or WP_001551732.1 or WP_000383469.1 | -
shikimate:NAD+ 3-oxidoreductase | NAD+ + Shikimate ⇌ 3-Dehydroshikimate + H+ + NADH | cytosol | - | WP_000383469.1 | -
shikimate kinase | ATP + Shikimate → ADP + H+ + Shikimate 5-phosphate | cytosol | 2.7.1.71 | 1181781.3.4190_1.peg | -
3-phosphoshikimate 1-carboxyvinyltransferase | Phosphoenolpyruvate + Shikimate 5-phosphate ⇌ 5-O-(1-Carboxyvinyl)-3-phosphoshikimate + phosphate | cytosol | 2.5.1.19 | 1181781.3.1284.peg | -
chorismate synthase | 5-O-(1-Carboxyvinyl)-3-phosphoshikimate → chorismate + phosphate | cytosol | 4.2.3.5 | 1181781.3.2982_9.peg | -
chorismate mutase | chorismate → Prephenate | cytosol | 5.4.99.5 | 1181781.3.3284_10_13.peg or 1181781.3.3285_10_23.peg | -
L-arogenate aminotransferase | L-Arogenate + 2-Oxoglutarate ⇌ L-glutamate + Prephenate | cytosol | - | WP_023063587.1 or A199_RS06405 | -
Phenylalanine Transaminase | 2-Oxoglutarate + L-phenylalanine ⇌ L-glutamate + keto-phenylpyruvate | cytosol | 2.6.1.1, 2.6.1.42, 2.6.1.5, 2.6.1.57, 2.6.1.58, 2.6.1.9 | 1181781.3.129_21.peg or 1181781.3.1304_21.peg or 1181781.3.1920_21.peg or 1181781.3.2664_20.peg or 1181781.3.3327_21.peg or 1181781.3.4539_21.peg or 1181781.3.5026_16.peg | -
L-arogenate:2-oxoglutarate aminotransferase | L-Arogenate + Oxaloacetate ⇌ L-aspartate + Prephenate | cytosol | 2.6.1.57 | 1181781.3.129_21.peg or 1181781.3.1304_21.peg or 1181781.3.1920_21.peg or 1181781.3.2664_20.peg or 1181781.3.3327_21.peg or 1181781.3.4539_21.peg or 1181781.3.5026_16.peg | -
prephenate dehydratase | H+ + Prephenate → CO2 + H2O + keto-phenylpyruvate | cytosol | 4.2.1.51 | 1181781.3.3284_10_13.peg | -
L-quinate:NADP+ 3-oxidoreductase | NADP+ + Quinate ⇌ 3-Dehydroquinate + H+ + NADPH | cytosol | - | WP_000383469.1 | -
Quinate:NAD+ 5-oxidoreductase | NAD+ + Quinate ⇌ 3-Dehydroquinate + H+ + NADH | cytosol | - | WP_000383469.1 | -
Melilotate 3-monooxygenase | H+ + Melilotate + NADH + O2 → 3-(2,3-Dihydroxyphenyl)propanoate + H2O + NAD+ | cytosol | 1.14.13.4 | A199_RS22015 | -
L-Phenylalanine Carboxy-Lyase | H+ + L-phenylalanine → CO2 + 2-phenylethanamine | cytosol | 4.1.1.28, 4.1.1.53 | WP_001005579.1 or A199_RS01650 | -
Phenylpropanoate Dioxygenase | H+ + NADH + O2 + Phenylpropanoate → cis-3-(3-carboxyethyl)-3,5-cyclohexadiene-1,2-diol + NAD+ | cytosol | 1.14.12.19 | A199_RS09760 or A199_RS09755 or (A199_RS09750 and A199_RS09740) | -
2,3-dihydroxyphenylpropionate dehydrogenase | cis-3-(3-carboxyethyl)-3,5-cyclohexadiene-1,2-diol + NAD+ → 3-(2,3-Dihydroxyphenyl)propanoate + H+ + NADH | cytosol | 1.3.1.87 | A199_RS09745 | -
L-Phenylalanine ammonia-lyase | L-phenylalanine ⇌ trans-Cinnamate + Ammonium | cytosol | - | WP_001316209.1 or A199_RS27300 | -
Cinnamate dioxygenase | trans-Cinnamate + H+ + NADH + O2 → cis-3-(3-carboxyethenyl)-3,5-cyclohexadiene-1,2-diol + NAD+ | cytosol | 1.14.12.19, 1.14.12.- | A199_RS09760 or A199_RS09755 | -
2,3-dihydroxycinnamate dehydrogenase | cis-3-(3-carboxyethenyl)-3,5-cyclohexadiene-1,2-diol + NAD+ → 2,3-dihydroxicinnamic acid + H+ + NADH | cytosol | 1.3.1.87 | A199_RS09745 | -
Phenylacetaldehyde:NAD+ Oxidoreductase Phenylalanine Metabolism Styrene Degradation | H2O + NAD+ + phenylacetaldehyde → 2 H+ + NADH + phenylacetate | cytosol | 1.2.1.5 | A199_RS15985 or WP_001551070.1 | -
Phenylacetate Coenzyme A Ligase | ATP + CoA + phenylacetate → AMP + phenylacetyl-CoA(4-) + Diphosphate | cytosol | 6.2.1.30 | A199_RS15920 | -
predicted multicomponent oxygenase/reductase subunit for phenylacetic acid degradation | H2O + O2 + phenylacetyl-CoA(4-) → cis-dihydrodiol derivative of phenylacetyl-CoA | cytosol | 1.14.13.149 | - | -
Beta-ketoadipyl-CoA thiolase | CoA + cis-dihydrodiol derivative of phenylacetyl-CoA + H2O → Acetyl-CoA + 3-hydroxyadipyl-CoA | cytosol | 2.3.1.16 | - | -

Genes: A199_RS22015, 1181781.3.3284_10_13.peg, 1181781.3.3285_10_23.peg, 1181781.3.2982_9.peg, A199_RS09760, A199_RS09755, A199_RS14460, A199_RS09210, A199_RS20190, A199_RS09745, A199_RS22010, A199_RS05030, WP_000439850.1, A199_RS14520, A199_RS22005, WP_001550701.1, A199_RS21990, WP_023063587.1, A199_RS06405, 1181781.3.129_21.peg, 1181781.3.1304_21.peg, 1181781.3.1920_21.peg, 1181781.3.2664_20.peg, 1181781.3.3327_21.peg, 1181781.3.4539_21.peg, 1181781.3.5026_16.peg, WP_000160712.1, A199_RS22000, A199_RS15920, WP_001005579.1, A199_RS01650, A199_RS09750, A199_RS09740, 1181781.3.1284.peg, WP_001316209.1, A199_RS27300, WP_000383469.1, A199_RS05475, A199_RS14525, WP_001551732.1, 1181781.3.4190_1.peg, A199_RS15985, WP_001551070.1

Subsystem: Phenylalanine metabolism